iSMUL-20150609-smul33 (euba/BacArena): UDP-N,N'-diacetylbacillosamine biosynthesis
Organism: an organism or community that the file does not name
3 reactions and 3 genes.

reaction | equation | compartment | EC | gene rule | PMID
RXN12812: UDP-N-acetylbacillosamine transaminase EC-2.6.1.34 | 2-oxoglutarate + UDP-N-acetylbacillosamine <-> UDP-2-acetamido-2,6-dideoxy-α-D-xylo-hex4-ulose + L-glutamate | cytosol | - | SMUL_2476 | -
RXN13253: UDP-N-acetylbacillosamine N-acetyltransferase EC-2.3.1.203 | acetyl-CoA + UDP-N-acetylbacillosamine -> H+ + coenzyme A + UDP-N,N'-diacetylbacillosamine | cytosol | - | SMUL_2473 | -
RXN13252: UDP-N-acetylglucosamine 4,6-dehydratase (configuration-retaining) EC-4.2.1.135 | UDP-N-acetyl-α-D-glucosamine -> UDP-2-acetamido-2,6-dideoxy-α-D-xylo-hex4-ulose + H2O | cytosol | - | SMUL_2465 | -

Genes: SMUL_2476, SMUL_2473, SMUL_2465